Exchange/demand reaction in Sarcina nov ERR2221152
Subsystem of AGORA2 Sarcina nov ERR2221152, a genome-scale metabolic model of Sarcina nov ERR2221152, version 2.01. It holds 137 reactions and 111 genes.

1. Demand for ATP, Cytosolic
   ATP + H2O => ADP + H+ + phosphate  (cytosol)

2. DNA replication
   => DNA replication  (cytosol)
   Genes: ERR2221152.contigs.RAST.CDS.3079 and ERR2221152.contigs.RAST.CDS.2590 and ERR2221152.contigs.RAST.CDS.310 and ERR2221152.contigs.RAST.CDS.273 and unknown gene and ERR2221152.contigs.RAST.CDS.1212 and ERR2221152.contigs.RAST.CDS.2202 and ERR2221152.contigs.RAST.CDS.3440 and ERR2221152.contigs.RAST.CDS.268 and ERR2221152.contigs.RAST.CDS.175 and ERR2221152.contigs.RAST.CDS.311 and ERR2221152.contigs.RAST.CDS.2623 and ERR2221152.contigs.RAST.CDS.1211 and unknown gene and ERR2221152.contigs.RAST.CDS.3397 and ERR2221152.contigs.RAST.CDS.3080 and ERR2221152.contigs.RAST.CDS.144 and ERR2221152.contigs.RAST.CDS.269 and (ERR2221152.contigs.RAST.CDS.3426 or ERR2221152.contigs.RAST.CDS.1760) and unknown gene and ERR2221152.contigs.RAST.CDS.858 and (ERR2221152.contigs.RAST.CDS.249 or ERR2221152.contigs.RAST.CDS.2565 or ERR2221152.contigs.RAST.CDS.2951 or ERR2221152.contigs.RAST.CDS.891) and ERR2221152.contigs.RAST.CDS.274

3. Protein biosynthesis
   => Protein biosynthesis  (cytosol)
   Genes: ERR2221152.contigs.RAST.CDS.245 and ERR2221152.contigs.RAST.CDS.1250 and ERR2221152.contigs.RAST.CDS.1236 and ERR2221152.contigs.RAST.CDS.1258 and (ERR2221152.contigs.RAST.CDS.2873 or ERR2221152.contigs.RAST.CDS.611) and ERR2221152.contigs.RAST.CDS.2913 and ERR2221152.contigs.RAST.CDS.1257 and ERR2221152.contigs.RAST.CDS.389 and ERR2221152.contigs.RAST.CDS.267 and ERR2221152.contigs.RAST.CDS.3420 and ERR2221152.contigs.RAST.CDS.79 and ERR2221152.contigs.RAST.CDS.1259 and ERR2221152.contigs.RAST.CDS.1267 and ERR2221152.contigs.RAST.CDS.972 and ERR2221152.contigs.RAST.CDS.3408 and ERR2221152.contigs.RAST.CDS.90 and ERR2221152.contigs.RAST.CDS.85 and ERR2221152.contigs.RAST.CDS.1245 and ERR2221152.contigs.RAST.CDS.3399 and ERR2221152.contigs.RAST.CDS.2976 and ERR2221152.contigs.RAST.CDS.1241 and ERR2221152.contigs.RAST.CDS.89 and (ERR2221152.contigs.RAST.CDS.2146 or ERR2221152.contigs.RAST.CDS.2147) and ERR2221152.contigs.RAST.CDS.3357 and unknown genes and ERR2221152.contigs.RAST.CDS.1247 and ERR2221152.contigs.RAST.CDS.3442 and ERR2221152.contigs.RAST.CDS.250 and ERR2221152.contigs.RAST.CDS.1249 and ERR2221152.contigs.RAST.CDS.2233 and ERR2221152.contigs.RAST.CDS.1242 and unknown gene and ERR2221152.contigs.RAST.CDS.1588 and ERR2221152.contigs.RAST.CDS.1032 and ERR2221152.contigs.RAST.CDS.2132 and (ERR2221152.contigs.RAST.CDS.3299 or ERR2221152.contigs.RAST.CDS.2872) and ERR2221152.contigs.RAST.CDS.1244 and ERR2221152.contigs.RAST.CDS.1590 and ERR2221152.contigs.RAST.CDS.248 and unknown gene and ERR2221152.contigs.RAST.CDS.1233 and ERR2221152.contigs.RAST.CDS.1238 and ERR2221152.contigs.RAST.CDS.1243 and ERR2221152.contigs.RAST.CDS.2622 and ERR2221152.contigs.RAST.CDS.2209 and (ERR2221152.contigs.RAST.CDS.2061 or ERR2221152.contigs.RAST.CDS.1853) and ERR2221152.contigs.RAST.CDS.1234 and ERR2221152.contigs.RAST.CDS.1240 and ERR2221152.contigs.RAST.CDS.2182 and ERR2221152.contigs.RAST.CDS.83 and ERR2221152.contigs.RAST.CDS.164 and ERR2221152.contigs.RAST.CDS.1248 and ERR2221152.contigs.RAST.CDS.3430 and unknown gene and ERR2221152.contigs.RAST.CDS.2483 and ERR2221152.contigs.RAST.CDS.1232 and (ERR2221152.contigs.RAST.CDS.686 or ERR2221152.contigs.RAST.CDS.2971) and ERR2221152.contigs.RAST.CDS.1231 and (ERR2221152.contigs.RAST.CDS.2348 or ERR2221152.contigs.RAST.CDS.1260) and unknown gene and ERR2221152.contigs.RAST.CDS.2216 and ERR2221152.contigs.RAST.CDS.2604 and ERR2221152.contigs.RAST.CDS.1239 and ERR2221152.contigs.RAST.CDS.84 and ERR2221152.contigs.RAST.CDS.1246 and ERR2221152.contigs.RAST.CDS.1251 and (ERR2221152.contigs.RAST.CDS.2972 or ERR2221152.contigs.RAST.CDS.685) and ERR2221152.contigs.RAST.CDS.3462 and ERR2221152.contigs.RAST.CDS.1268 and ERR2221152.contigs.RAST.CDS.512 and ERR2221152.contigs.RAST.CDS.1235 and ERR2221152.contigs.RAST.CDS.1262 and ERR2221152.contigs.RAST.CDS.1237 and ERR2221152.contigs.RAST.CDS.3434 and ERR2221152.contigs.RAST.CDS.2053 and ERR2221152.contigs.RAST.CDS.2977

4. RNA transcription
   => RNA transcription  (cytosol)
   Genes: unknown gene and ERR2221152.contigs.RAST.CDS.87 and ERR2221152.contigs.RAST.CDS.266 and ERR2221152.contigs.RAST.CDS.3423 and ERR2221152.contigs.RAST.CDS.3433 and ERR2221152.contigs.RAST.CDS.380 and ERR2221152.contigs.RAST.CDS.3454 and unknown genes and ERR2221152.contigs.RAST.CDS.86 and unknown gene and ERR2221152.contigs.RAST.CDS.2589 and ERR2221152.contigs.RAST.CDS.1261

Boundary reactions, cytosol, leaves the system: 4-Hydroxy-benzyl alcohol; 5-deoxyribose; Hydroquinone.

Boundary reactions, cytosol, both ways: 4,5-dihydroxy-2,3-pentanedione; Produced biomass; Peptidoglycan polymer (n-1 subunits).

Boundary reactions, extracellular space, both ways: 1,5-Diaminopentane; meso-2,6-Diaminoheptanedioate; 2-Dehydro-3-deoxy-D-gluconate; L-cysteate(1-); Acetate; Acetaldehyde; N-acetyl-D-glucosamine; Adenosylcobalamin; D-alanine; L-alanine; L-alanyl-L-aspartate; L-alanyl-L-glutamine; L-alanyl-L-glutamate; L-alanylglycine; L-alanyl-L-histidine; L-alanyl-L-leucine; L-alanyl-L-threonine; Allantoin; L-arabinose; Arbutin; L-arginine; Biotin; butanesulfonate; calcium(2+); Cob(I)alamin; Cob(II)alamin; Cadmium; cellobiose; L-cysteinylglycine; Chloride; Carbon dioxide; Co2+; chromate; cytosine; Cu2+; 2-deoxy-D-ribose; Ethanolamine; ethanesulfonate; Ethanol; Fe2+; Fe3+; Ferrichrome; Folate; Formate; D-Fructose; D-Galactose; galactitol; D-Glucosamine; D-glucose; L-glutamate; Glycyl-L-asparagine; Glycyl-L-aspartate; glycine betaine; Glycerol; Glycerol 3-phosphate; Gly-Cys; Glycyl-L-glutamine; Glycyl-L-glutamate; Glycylleucine; Glycyl-L-methionine; Glycylphenylalanine; Glycylproline; Glycyl-L-tyrosine; proton; Hydrogen; Water; hexanesulfonate; Hg2+; L-histidine; Hypoxanthine; L-isoleucine; Isethionic acid; potassium; L-leucine; L-lysine; Maltose; Maltohexaose; maltotriose; D-Mannose; mannotriose (beta-1,4); D-Methionine; L-methionine; L-methionyl-L-alanine; L-methionine-R-sulfoxide; L-Methionine Sulfoxide; magnesium; Mn2+; D-Mannitol; 3-(n-Morpholino)Propanesulfonic Acid; Menaquinone 7; methanesulfonate; Sodium; Ammonium; NMN; Nitrite; Nitrate; O2; Ornithine; Lead; L-phenylalanine; Protoheme; hydrogenphosphate; (R)-Pantothenate; Diphosphate; L-proline; Putrescine; D-ribose; Riboflavin; Salicin; D-glucitol; L-serine; Siroheme; sulfate; Spermidine; Stachyose; Succinate; Sucrose; sulfoacetate; Taurine; Thiamin; Trehalose; L-tryptophan; L-tyrosine; uracil; L-valine; Xanthine; Zinc.